One subsystem of Generated by homology with MetaCyc database (JunGeng/Microbiota-D3), a genome-scale metabolic model of Lancefieldella rimae ATCC 49626: 3 reactions and 3 genes.

1. mutarotase;galactose-1-epimerase;Aldose 1-epimerase;aldose-1-epimerase, EC 5.1.3.3
   beta-D-galactopyranose <=> alpha-D-galactopyranose  (system)
   Genes: ATORI0001_RS01345 [WP_040324411.1]

2. UDP-glucose 4-epimerase;UDP-galactose 4-epimerase;UDP-D-glucose/UDP-D-galactose 4-epimerase;UDP-glucose-4-epimerase, EC 5.1.3.2
   UDP-alpha-D-glucose <=> UDP-alpha-D-galactose  (system)
   Genes: galE [WP_003148998.1]

3. phosphoglucomutase;alpha-phosphoglucomutase, EC 5.4.2.2
   alpha-D-glucopyranose 1-phosphate <=> D-glucose-6-phosphate  (system)
   Genes: ATORI0001_RS02305 [WP_003148677.1]

Genes: ATORI0001_RS01345, galE, ATORI0001_RS02305

Subsystem: D-galactose degradation V (Leloir pathway)